Exchange and demand reactions in an organism or community that the file does not name
Subsystem of SRR9206208.asm1 (Gibbons-Lab/2021_microbiome_course_data), a genome-scale metabolic model of an organism or community that the file does not name. It holds 249 reactions.

Boundary reactions, cytosol, leaves the system: P-Cresol; S-Adenosyl-4-methylthio-2-oxobutanoate; Lipoate (protein bound); Siroheme.

Boundary reactions, extracellular space, both ways: (S)-Propane-1,2-diol; 1,4-alpha-D-glucan; 2',3'-Cyclic AMP; 2',3'-Cyclic CMP; 2',3'-Cyclic GMP; 2',3'-Cyclic UMP; 2,5-diketo-D-gluconate; 2-Dehydro-D-gluconate; N 2 methyl 3 5 dinitrophenyl 4 methyl 3 5 dinitroaniline; 2 methyl butanoic acid; 2 methylpropanoic acid; 2-Phosphoglycolate; N N bis 3 5 dinitrotolyl amine; 3 AMP; 3 CMP; 3 methylbutanoic acid; 3 UMP; 4-Aminobutanal; 4-Amino-5-hydroxymethyl-2-methylpyrimidine; 4-Hydroxy-benzyl alcohol; 4-Hydroxyphenylacetate; Trans 4 Hydroxy L proline; 4 Oxopentanoate; 5'-deoxyribose; 5-Methylthio-D-ribose; L-alanine-D-glutamate-meso-2,6-diaminoheptanedioate-D-alanine; L-alanine-D-glutamate-meso-2,6-diaminoheptanedioate; L-alanine-D-glutamate; L-alanine-L-glutamate; Alpha L Arabinan; L-Cysteate; 3 hydroxyheptanoic acid; 3 Hydroxy 10 phenyldecanoic acid; 3 Hydroxy 7 phenylheptanoic acid; 3 Hydroxy 6 phenylhexanoic acid; 3 Hydroxy 9 phenylnonanoic acid; 3 Hydroxy 8 phenyloctanoic acid; 3 Hydroxy 5 phenylpentanoic acic; 4-aminobenzoate-glutamate; L Arabinitol; Acetaldehyde; R Acetoin; Acetamide; Adenine; D-Alanine; L-Alanine; Alginate 5 units of D mannuronate completelly acetylated; D-Allose; N-Acetyl-D-glucosamine(anhydrous)N-Acetylmuramic acid; D Arabinose; L-Arabinose; Alpha-L-Arabinan (3 subunits); L-Arginine; L-Asparagine; Arsenite; L-Aspartate; Biotin; Benzoate; Calcium; L-Carnosine; Cellobiose; Choline; Choline sulfate; Chorismate; Chsterol c; Citrate; Chloride; Carboxymycobactin T (R=8 carbon, final carbon is carboxyl group); CO2; Carbon monoxide; Coenzyme A; Co2+; L-Carnitine; Copper; L-Cysteine; 2,3-dihydroxybenzoate; DAMP; Decanoate (n-C10:0); DCMP; DGMP; DIMP C10H12N4O7P; Deoxyribose; DTMP; DUMP; 1-deoxy-D-xylulose; Enterochelin; Formaldehyde; Fe2+; Iron (Fe3+); Fe(III)dicitrate; 2-3-dihydroxybenzoylserine trimer-Fe-III; Ferrypyoverdine P putida KT2440 specific; Fe-enterobactin; Folate; D-Fructose; L-Fucose; Fumarate; Sn-Glycero-3-phosphocholine; Glycerophosphoglycerol; Glycerophosphoserine; Beta D-Galactose; D-Galactose; D-Galactarate; D-Galactonate; D Galactarate; Galactitol; D-Galacturonate; Glycolaldehyde; D-Glucose; D Gluconate; D-Glucuronate; L-Glutamine; L-Glutamate; Beta-1,3/1,4-glucan (Barley, n=4, Glc beta1->3,4 Glc); Beta-1,3/1,4-glucan (Barley, n=6, Glc beta1->3,4 Glc); Glycine; D-Glyceraldehyde; Glycine betaine; Glycerol 3-phosphate; Glycerol; Glycolate; Reduced glutathione; Guanine; Hydrogen; Hydrogen peroxide; H2O; Hydrogen sulfide; H+; Hydroxylamine; Bicarbonate; 3-[(3aS,4S,5R,7aS)-5-hydroxy-7a-methyl-1-oxo-octahydro-1H-indene-4-carboxylate; L-Histidine; Heptanoate; Hexanoate (n-C6:0); Isobutanol; L-Isoleucine; IMP; Indole; Myo-Inositol; Iron bound extracellular staphyloferrin A; Iron bound extracellular staphyloferrin B; Potassium; D-Lactate; L-Lactate; Lactose; L-Leucine; Lipoate; Laminaribiose; L-Lysine; L-Lyxose.

Boundary reactions, extracellular space, both ways: M-Xylene; D-Malate; L-Malate; Maltose; D-Mannose; 2(alpha-D-Mannosyl)-D-glycerate; Mannotetraose; Methanol; D-Methionine; L-Methionine; 1-O-methyl-Beta-D-glucuronate; L methionine R oxide; L Methionine S oxide; Magnesium; Manganese; Molybdate; Methanesulfonate; Nitrogen; Nicotinamide; Ammonium; Nitrite; Nitrate; Nitric oxide; O2; Octadecenoate (n-C18:1); Octanoate (n-C8:0); Ornithine; Oxalate; P-methyltoluene; Phenylacetaldehyde; Phenethylamine; L-Phenylalanine; 10 Phenyldecanoic acid; 7 Phenylheptanoic acid; 6 Phenylhexanoic acid; Protoheme; 9 Phenylnonanoic acid; 8 Phenyloctanoic acid; 5 phenylvaleric acid; Phosphate; Pimelate; Propanoyl phosphate; Diphosphate; L-Proline; L-Prolinylglycine; Pentanoate; Putrescine; Pyoverdine P putida specific; Raffinose; D-Ribose; Riboflavin C17H20N4O6; L-Rhamnose; Sulfur; Salicylate; Salmochelin-S4; Salmochelin-S4-Fe-III; D-Sorbitol; Selenate; D-Serine; L-Serine; Siroheme; Selenite; Sulfite; Sulfate; Spermidine; Staphyloferrin A; Staphyloferrin B; Succinate; Sucrose; D-tartrate; Taurine; Thiamin; L-Threonine; Thymine; 2 4 6 Trinitrotoluene; Toluene; Trehalose; L-Tryptophan; Thiosulfate; L-Tyrosine; UDP-N-acetyl-D-glucosamine; Undecaprenyl diphosphate; Undecaprenyl phosphate; Uracil; Urate; Urea; L-Valine; Xanthine; Xanthosine 5'-phosphate; Xylotriose; D-Xylose; Xylan (4 backbone units, 1 glcur side chain); Xylan (8 backbone units, 2 glcur side chain); Xylobiose; Zinc.